Path2Models BMID000000140736: genome-scale metabolic model of Sphingobium chlorophenolicum L-1
Generated automatically from KEGG and MetaCyc with the SuBliMinaL Toolbox for the Path2Models project (PMID 24180668). The file also holds 2237 placeholder transport steps without genes, one for each metabolite, which are not listed.

The model has 2223 reactions, 4409 metabolites and 1953 genes. Metabolites by compartment: intracellular 2188, extracellular 2188, biomass 33.
The model assigns no subsystems; reactions are grouped by the KEGG pathway of their KEGG reaction, so a group may be only a fragment of its pathway. Arrows are two-way because the pipeline did not curate directions.

Subsystems (reactions, genes):
- Reactions with no subsystem: 921, 844
- Purine metabolism: 81, 100
- Pyrimidine metabolism: 59, 61
- Arginine and proline metabolism: 58, 71
- Porphyrin and chlorophyll metabolism: 58, 70
- Fatty acid biosynthesis: 44, 21
- Pyruvate metabolism: 43, 103
- Cysteine and methionine metabolism: 42, 56
- Glycolysis / Gluconeogenesis: 41, 83
- Carbon fixation pathways in prokaryotes: 36, 148
- Phenylalanine, tyrosine and tryptophan biosynthesis: 34, 44
- Phenylalanine metabolism: 34, 67
- Methane metabolism: 33, 64
- Valine, leucine and isoleucine degradation: 32, 73
- Glyoxylate and dicarboxylate metabolism: 32, 74
- Glycine, serine and threonine metabolism: 30, 61
- Amino sugar and nucleotide sugar metabolism: 30, 43
- Alanine, aspartate and glutamate metabolism: 30, 59
- Ubiquinone and other terpenoid-quinone biosynthesis: 29, 36
- Benzoate degradation: 28, 120
- Folate biosynthesis: 27, 23
- Pentose phosphate pathway: 26, 33
- Citrate cycle (TCA cycle): 26, 54
- Starch and sucrose metabolism: 26, 37
- One carbon pool by folate: 26, 31
- Aminoacyl-tRNA biosynthesis: 26, 50
- Butanoate metabolism: 25, 127
- Chlorocyclohexane and chlorobenzene degradation: 25, 19
- Valine, leucine and isoleucine biosynthesis: 24, 31
- Fatty acid degradation: 23, 101
- Glycerophospholipid metabolism: 23, 22
- Carotenoid biosynthesis: 22, 7
- Tyrosine metabolism: 21, 44
- Nicotinate and nicotinamide metabolism: 21, 26
- Carbon fixation in photosynthetic organisms: 20, 30
- Pantothenate and CoA biosynthesis: 19, 29
- Propanoate metabolism: 18, 46
- Glutathione metabolism: 18, 34
- Tryptophan metabolism: 18, 83
- Terpenoid backbone biosynthesis: 18, 37
- Nitrogen metabolism: 18, 36
- Lysine biosynthesis: 18, 28
- Histidine metabolism: 18, 28
- Biotin metabolism: 17, 19
- Sulfur metabolism: 16, 27
- Vitamin B6 metabolism: 15, 10
- Fructose and mannose metabolism: 14, 17
- Aminobenzoate degradation: 14, 59
- Fatty acid elongation: 14, 81
- Peptidoglycan biosynthesis: 14, 19
- Riboflavin metabolism: 13, 15
- Biosynthesis of unsaturated fatty acids: 12, 24
- Dioxin degradation: 12, 21
- Toluene degradation: 12, 45
- Limonene and pinene degradation: 12, 14
- Pentose and glucuronate interconversions: 11, 20
- Cyanoamino acid metabolism: 10, 21
- Selenocompound metabolism: 10, 12
- Thiamine metabolism: 10, 14
- Galactose metabolism: 9, 11
- Xylene degradation: 9, 20
- alpha-Linolenic acid metabolism: 9, 55
- Lysine degradation: 8, 78
- Steroid hormone biosynthesis: 8, 7
- Inositol phosphate metabolism: 7, 9
- Ascorbate and aldarate metabolism: 7, 11
- Taurine and hypotaurine metabolism: 7, 17
- D-Glutamine and D-glutamate metabolism: 7, 22
- Styrene degradation: 7, 19
- Streptomycin biosynthesis: 7, 17
- Lipopolysaccharide biosynthesis: 7, 7
- C5-Branched dibasic acid metabolism: 6, 18
- beta-Alanine metabolism: 6, 16
- Steroid degradation: 6, 6
- Phenylpropanoid biosynthesis: 6, 7
- Glycerolipid metabolism: 5, 8
- Caprolactam degradation: 5, 25
- Chloroalkane and chloroalkene degradation: 5, 7
- Synthesis and degradation of ketone bodies: 4, 29
- Glucosinolate biosynthesis: 4, 2
- Tropane, piperidine and pyridine alkaloid biosynthesis: 4, 6
- Fluorobenzoate degradation: 4, 3
- Polyketide sugar unit biosynthesis: 4, 10
- Arachidonic acid metabolism: 4, 6
- Lipoic acid metabolism: 4, 2
- Primary bile acid biosynthesis: 4, 11
- Geraniol degradation: 3, 13
- Isoquinoline alkaloid biosynthesis: 3, 6
- Polycyclic aromatic hydrocarbon degradation: 3, 6
- D-Arginine and D-ornithine metabolism: 3, 1
- D-Alanine metabolism: 3, 6
- Naphthalene degradation: 3, 5
- Nitrotoluene degradation: 3, 2
- Retinol metabolism: 3, 8
- Novobiocin biosynthesis: 2, 6
- Phosphonate and phosphinate metabolism: 2, 2
- Butirosin and neomycin biosynthesis: 2, 1
- Biosynthesis of siderophore group nonribosomal peptides: 2, 2
- Benzoxazinoid biosynthesis: 1, 3
- Biosynthesis of vancomycin group antibiotics: 1, 2
- Tetracycline biosynthesis: 1, 4
- Aflatoxin biosynthesis: 1, 4
- Zeatin biosynthesis: 1, 1
- Ethylbenzene degradation: 1, 1
- Bisphenol degradation: 1, 1
- Biosynthesis of ansamycins: 1, 1
- Indole alkaloid biosynthesis: 1, 1
- Monoterpenoid biosynthesis: 1, 6
- Linoleic acid metabolism: 1, 3

Biomass reaction BIOMASS_REACTION: glycine + L-tyrosine zwitterion + L-aspartate(1-) + L-lysinium(1+) + L-threonine zwitterion + L-isoleucine zwitterion + L-leucine zwitterion + L-valine zwitterion + L-argininium(1+) + L-asparagine zwitterion + glutamate(1-) + L-glutamine zwitterion + L-proline + L-histidine zwitterion + L-alanine zwitterion + L-serine + L-cysteine zwitterion + L-methionine zwitterion + L-phenylalanine + L-tryptophan zwitterion + AMP + GMP(3-) + CMP + UMP(2-) + dAMP + dGMP(2-) + dCMP(2-) + dTMP + glycogen + ATP => ADP + phosphate + biomass